Model Exported from COBRA Toolbox (hongzhonglu/yeast_GEM_multi_omics_analysis): Butanoate metabolism
Organism: Saccharomyces cerevisiae S288C
4 reactions and 5 genes.

1. (R,R)-butanediol dehydrogenase
   (R,R)-2,3-butanediol + NAD <=> (R)-acetoin + H+ + NADH  (cytoplasm)
   Genes: BDH1

2. acetaldehyde condensation
   2 acetaldehyde => (R)-acetoin  (cytoplasm)
   Genes: PDC6 or PDC1 or PDC5

3. Acetoacetate:CoA ligase (AMP-forming)
   ATP + CoA + acetoacetate => acetoacetyl-CoA + AMP + diphosphate  (cytoplasm)

4. meso-2,3-butanediol dehydrogenase
   NAD + meso-2,3-butanediol <=> H+ + NADH + acetoin  (cytoplasm)
   Genes: BDH2 or BDH1
   Note: New rxns from databases curation (PR #304)

Genes: BDH1, PDC6, PDC1, PDC5, BDH2